One subsystem of Gut microbiome atlas model msp_0183, a genome-scale metabolic model of [Acetobacter] sp. 46 36 & CAG:267 / Alphaproteobacteria bacterium UBA7083 (metagenomic species pangenome msp_0183): 9 reactions.
The model file names no subsystems; reactions are grouped by the subsystem or pathway that their identifiers have in BiGG, VMH, KEGG or MetaCyc, so a group may be only a fragment of its pathway.

1. ATP:4-amino-5-hydroxymethyl-2-methylpyrimidine 5-phosphotransferase, EC 2.7.1.49
   ATP + Toxopyrimidine → ADP + 4-Amino-5-phosphomethyl-2-methylpyrimidine  (cytosol)

2. ATP:4-amino-2-methyl-5-phosphomethylpyrimidine phosphotransferase, EC 2.7.4.7
   ATP + 4-Amino-5-phosphomethyl-2-methylpyrimidine ⇌ ADP + 4-Amino-2-methyl-5-diphosphomethylpyrimidine  (cytosol)

3. 2-Methyl-4-amino-5-hydroxymethylpyrimidine-diphosphate:4-methyl-5-, EC 2.5.1.3
   H+ + 4-Methyl-5--2-phosphoethyl-thiazole + 4-Amino-2-methyl-5-diphosphomethylpyrimidine ⇌ PPi + Thiamine phosphate  (cytosol)

4. thiamin phosphatase, extracellular, EC 3.1.3.-, 3.1.3.2
   H2O + Thiamine phosphate → Phosphate + H+ + Thiamin  (cytosol)

5. ATP:thiamin pyrophosphotransferase, EC 2.7.6.2
   ATP + Thiamin → AMP + TPP  (cytosol)

6. Thiamin diphosphate phosphohydrolase, EC 3.6.1.15
   H2O + TPP → Phosphate + H+ + Thiamine phosphate  (cytosol)

7. ATP:thiamin pyrophosphotransferase, EC 2.7.4.15, 2.7.6.2
   ATP + TPP ⇌ ADP + Thiamin triphosphate  (cytosol)

8. 1-Deoxy-D-xylulose-5-phosphate pyruvate-lyase (carboxylating), EC 2.2.1.7
   Pyruvate + H+ + Glyceraldehyde3-phosphate → CO2 + 1-deoxy-D-xylulose5-phosphate  (cytosol)

9. L-cysteine:[ThiI] sulfurtransferase, EC 2.8.1.7
   L-Cysteine + C15811 ⇌ L-Alanine + C15812  (cytosol)

Subsystem: Thiamine metabolism